Pathway: Limonene and pinene degradation - Gordonia sp. JH63
KEGG pathway goj00903
Organism: Gordonia sp. JH63 (Prokaryotes > Bacteria > Actinomycetota > Gordonia)
Genes are placed on KEGG's reference pathway by orthology. The organism may not use every step.
Class: Metabolism > Metabolism of terpenoids and polyketides

[Reactions]
Perillyl aldehyde => Perillic acid. Perillyl aldehyde + H2O + NAD+ <=> Perillic acid + NADH + H+ (R06366, EC 1.2.1.3). Catalysed by aldehyde dehydrogenase (NAD+): GR168_04440, GR168_07450, GR168_18125.
(R)-Limonene => Limonene-1,2-epoxide. (R)-Limonene + NADH + Oxygen + H+ <=> Limonene-1,2-epoxide + NAD+ + H2O (R06398, EC 1.14.13.107). Catalysed by limonene 1,2-monooxygenase: GR168_20085.
Limonene-1,2-epoxide => Limonene-1,2-diol. Limonene-1,2-epoxide + H2O <=> Limonene-1,2-diol (R05784, EC 3.3.2.8). Catalysed by limonene-1,2-epoxide hydrolase: GR168_07120.
(S)-Limonene => (4S)-Limonene-1,2-epoxide. (S)-Limonene + NADH + H+ + Oxygen <=> (4S)-Limonene-1,2-epoxide + NAD+ + H2O (R09385, EC 1.14.13.107). Catalysed by limonene 1,2-monooxygenase: GR168_20085.
(4S)-Limonene-1,2-epoxide => (1R,2R,4S)-Limonene-1,2-diol. (4S)-Limonene-1,2-epoxide + H2O <=> (1R,2R,4S)-Limonene-1,2-diol (R09387, EC 3.3.2.8). Catalysed by limonene-1,2-epoxide hydrolase: GR168_07120.
(S)-Limonene => (4S)-Limonene-1,2-epoxide. (S)-Limonene + NADPH + Oxygen + H+ <=> (4S)-Limonene-1,2-epoxide + NADP+ + H2O (R09389, EC 1.14.13.107). Catalysed by limonene 1,2-monooxygenase: GR168_20085.
(R)-Limonene => Limonene-1,2-epoxide. (R)-Limonene + NADPH + Oxygen + H+ <=> Limonene-1,2-epoxide + NADP+ + H2O (R09393, EC 1.14.13.107). Catalysed by limonene 1,2-monooxygenase: GR168_20085.
